A KEGG organism pathway
Organism: Halorubrum sp. BOL3-1 (Prokaryotes > Archaea > Methanobacteriota > Halorubrum)
Derived from the reference map by orthology, which does not show that the pathway is active here.

Genes:
EKH57_02855: HPr family phosphocarrier protein [K02784]

This pathway is Phosphotransferase system (PTS) - Halorubrum sp. BOL3-1.
KEGG pathway halb02060
Class: Environmental Information Processing > Membrane transport

The phosphoenolpyruvate (PEP)-dependent phosphotransferase system (PTS) is a major mechanism used by bacteria for uptake of carbohydrates, particularly hexoses, hexitols, and disaccharides, where the source of energy is from PEP. The PTS consists of two general components, enzyme I (EI) and histidine phosphocarrier protein (HPr), and of membrane-bound sugar specific permeases (enzymes II). Each enzyme II (EII) complex consists of one or two hydrophobic integral membrane domains (domains C and D) and two hydrophilic domains (domains A and B). EII complexes may exist as distinct proteins or as a single multidomain protein. The PTS catalyzes the uptake of carbohydrates and their conversion into their respective phosphoesters during transport. There are four successive phosphoryl transfers in the PTS. Initial autophosphorylation of EI, using PEP as a substrate, is followed by transfer of the phosphoryl group from EI to HPr. EIIA catalyzes the self-phosphoryl transfer from HPr after which the phosphoryl group is transferred to histidine or cysteine residues of EIIB. The sugar is transported through the membrane-bound EIIC and is phosphorylated by the appropriate sugar-specific EIIB.
